Path2Models BMID000000141226: Fatty acid biosynthesis
Organism: Desulfovibrio aespoeensis (strain ATCC 700646 / DSM 10631 / Aspo-2)
29 reactions and 10 genes.
The model assigns no subsystems; reactions are grouped by the KEGG pathway of their KEGG reaction, so a group may be only a fragment of its pathway. Arrows are two-way because the pipeline did not curate directions.

1. R07764, EC 4.2.1.134
   H2O + (2E)-Octadecenoyl-[acp] <=> 3-Hydroxyoctadecanoyl-[acp]  (intracellular)
   Genes: Daes_1402
   KEGG R07764

2. R07763, EC 1.1.1.100
   H(+) + 3-Oxostearoyl-[acp] + NADPH <=> 3-Hydroxyoctadecanoyl-[acp] + NADP(+)  (intracellular)
   Genes: Daes_2796
   KEGG R07763

3. (3R)-3-Hydroxypalmitoyl-[acyl-carrier-protein]:NADP+ oxidoreductase, EC 1.1.1.100, 2.3.1.85, 2.3.1.86
   H(+) + 3-oxopalmitoyl-[acyl-carrier protein] + NADPH <=> (3R)-3-Hydroxypalmitoyl-[acyl-carrier protein] + NADP(+)  (intracellular)
   Genes: Daes_2796
   KEGG R04543

4. (3R)-3-Hydroxypalmitoyl-[acyl-carrier-protein] hydro-lyase, EC 2.3.1.85, 2.3.1.86, 4.2.1.59, 4.2.1.61
   H2O + trans-Hexadec-2-enoyl-[acp] <=> (3R)-3-Hydroxypalmitoyl-[acyl-carrier protein]  (intracellular)
   Genes: Daes_1402
   KEGG R04544

5. (3R)-3-Hydroxytetradecanoyl-[acyl-carrier-protein]:NADP+ oxidoreductase, EC 1.1.1.100, 2.3.1.85, 2.3.1.86
   H(+) + 3-Oxotetradecanoyl-[acp] + NADPH <=> (3R)-3-Hydroxytetradecanoyl-[acyl-carrier protein] + NADP(+)  (intracellular)
   Genes: Daes_2796
   KEGG R04566

6. (3R)-3-Hydroxypalmitoyl-[acyl-carrier-protein] hydro-lyase, EC 2.3.1.85, 2.3.1.86, 4.2.1.59, 4.2.1.61
   H2O + trans-Tetradec-2-enoyl-[acp] <=> (3R)-3-Hydroxytetradecanoyl-[acyl-carrier protein]  (intracellular)
   Genes: Daes_1402
   KEGG R04568

7. (3R)-3-Hydroxydodecanoyl-[acyl-carrier-protein]:NADP+ oxidoreductase, EC 1.1.1.100, 2.3.1.85, 2.3.1.86
   H(+) + 3-Oxododecanoyl-[acp] + NADPH <=> (R)-3-Hydroxydodecanoyl-[acp] + NADP(+)  (intracellular)
   Genes: Daes_2796
   KEGG R04964

8. (3R)-3-Hydroxybutanoyl-[acyl-carrier-protein] hydro-lyase, EC 2.3.1.85, 2.3.1.86, 4.2.1.58, 4.2.1.59, 4.2.1.60, 4.2.1.61
   H2O + trans-Dodec-2-enoyl-[acp] <=> (R)-3-Hydroxydodecanoyl-[acp]  (intracellular)
   Genes: Daes_1402
   KEGG R04965

9. (3R)-3-Hydroxydecanoyl-[acyl-carrier-protein]:NADP+ oxidoreductase, EC 1.1.1.100, 2.3.1.85, 2.3.1.86
   H(+) + 3-Oxodecanoyl-[acp] + NADPH <=> (3R)-3-Hydroxydecanoyl-[acyl-carrier protein] + NADP(+)  (intracellular)
   Genes: Daes_2796
   KEGG R04534

10. (3R)-3-Hydroxybutanoyl-[acyl-carrier-protein] hydro-lyase, EC 2.3.1.85, 2.3.1.86, 4.2.1.58, 4.2.1.59, 4.2.1.60, 4.2.1.61
   H2O + trans-Dec-2-enoyl-[acp] <=> (3R)-3-Hydroxydecanoyl-[acyl-carrier protein]  (intracellular)
   Genes: Daes_1402
   KEGG R04535

11. (3R)-3-Hydroxyoctanoyl-[acyl-carrier-protein]:NADP+ oxidoreductase, EC 1.1.1.100, 2.3.1.85, 2.3.1.86
   H(+) + 3-Oxooctanoyl-[acp] + NADPH <=> (3R)-3-Hydroxyoctanoyl-[acyl-carrier protein] + NADP(+)  (intracellular)
   Genes: Daes_2796
   KEGG R04536

12. (3R)-3-Hydroxybutanoyl-[acyl-carrier-protein] hydro-lyase, EC 2.3.1.85, 2.3.1.86, 4.2.1.58, 4.2.1.59, 4.2.1.61
   H2O + trans-Oct-2-enoyl-[acp] <=> (3R)-3-Hydroxyoctanoyl-[acyl-carrier protein]  (intracellular)
   Genes: Daes_1402
   KEGG R04537

13. (3R)-3-Hydroxyhexanoyl-[acyl-carrier-protein]:NADP+ oxidoreductase, EC 1.1.1.100, 2.3.1.85, 2.3.1.86
   H(+) + 3-Oxohexanoyl-[acp] + NADPH <=> (R)-3-Hydroxyhexanoyl-[acp] + NADP(+)  (intracellular)
   Genes: Daes_2796
   KEGG R04953

14. (3R)-3-Hydroxybutanoyl-[acyl-carrier-protein] hydro-lyase, EC 2.3.1.85, 2.3.1.86, 4.2.1.58, 4.2.1.59
   H2O + trans-Hex-2-enoyl-[acp] <=> (R)-3-Hydroxyhexanoyl-[acp]  (intracellular)
   Genes: Daes_1402
   KEGG R04954

15. (3R)-3-Hydroxybutanoyl-[acyl-carrier protein]:NADP+ oxidoreductase, EC 1.1.1.100, 2.3.1.85, 2.3.1.86
   H(+) + acetoacetyl-[acyl-carrier protein] + NADPH <=> NADP(+) + (3R)-3-Hydroxybutanoyl-[acyl-carrier protein]  (intracellular)
   Genes: Daes_2796
   KEGG R04533

16. (3R)-3-Hydroxybutanoyl-[acyl-carrier-protein] hydro-lyase, EC 4.2.1.58, 4.2.1.59
   H2O + But-2-enoyl-[acyl-carrier protein] <=> (3R)-3-Hydroxybutanoyl-[acyl-carrier protein]  (intracellular)
   Genes: Daes_1402
   KEGG R04428

17. acetyl-CoA:[acyl-carrier-protein] S-acetyltransferase, EC 2.3.1.179, 2.3.1.180, 2.3.1.38, 2.3.1.41, 2.3.1.85, 2.3.1.86
   CoA + acetyl-[acyl-carrier protein] <=> acetyl-CoA(4-) + holo-[acyl-carrier protein]  (intracellular)
   Genes: Daes_2797
   KEGG R01624

18. R07762, EC 2.3.1.179, 2.3.1.199, 2.3.1.41
   CO(2) + 3-Oxostearoyl-[acp] + holo-[acyl-carrier protein] <=> carboxyacetyl-[acyl-carrier protein] + palmitoyl-[acyl-carrier protein]  (intracellular)
   Genes: Daes_2794
   KEGG R07762

19. Acyl-[acyl-carrier-protein]:malonyl-[acyl-carrier-protein] C-acyltransferase (decarboxylating), EC 2.3.1.179, 2.3.1.180, 2.3.1.41, 2.3.1.85, 2.3.1.86
   acetyl-[acyl-carrier protein] + carboxyacetyl-[acyl-carrier protein] <=> acetoacetyl-[acyl-carrier protein] + CO(2) + holo-[acyl-carrier protein]  (intracellular)
   Genes: Daes_2797 or Daes_2794
   KEGG R04355

20. Tetradecanoyl-[acyl-carrier protein]:malonyl-[acyl-carrier-protein] C-acyltransferase (decarboxylating), EC 2.3.1.179, 2.3.1.180, 2.3.1.41, 2.3.1.85, 2.3.1.86
   CO(2) + 3-oxopalmitoyl-[acyl-carrier protein] + holo-[acyl-carrier protein] <=> carboxyacetyl-[acyl-carrier protein] + myristoyl-[acyl-carrier protein]  (intracellular)
   Genes: Daes_2794
   KEGG R04968

21. dodecanoyl-[acyl-carrier-protein]:malonyl-[acyl-carrier-protein] C-acyltransferase (decarboxylating), EC 2.3.1.179, 2.3.1.180, 2.3.1.41, 2.3.1.85, 2.3.1.86
   CO(2) + 3-Oxotetradecanoyl-[acp] + holo-[acyl-carrier protein] <=> carboxyacetyl-[acyl-carrier protein] + a dodecanoyl-[acp]  (intracellular)
   Genes: Daes_2794
   KEGG R04726

22. Dodecanoyl-[acyl-carrier-protein] hydrolase, EC 3.1.2.14, 3.1.2.21
   H2O + a dodecanoyl-[acp] <=> H(+) + laurate + holo-[acyl-carrier protein]  (intracellular)
   KEGG R04014

23. Decanoyl-[acyl-carrier protein]:malonyl-[acyl-carrier-protein] C-acyltransferase (decarboxylating), EC 2.3.1.179, 2.3.1.180, 2.3.1.41, 2.3.1.85, 2.3.1.86
   CO(2) + 3-Oxododecanoyl-[acp] + holo-[acyl-carrier protein] <=> decanoyl-[acyl-carrier protein] + carboxyacetyl-[acyl-carrier protein]  (intracellular)
   Genes: Daes_2794
   KEGG R04963

24. Octanoyl-[acyl-carrier protein]:malonyl-[acyl-carrier-protein] C-acyltransferase (decarboxylating), EC 2.3.1.179, 2.3.1.180, 2.3.1.41, 2.3.1.85, 2.3.1.86
   CO(2) + 3-Oxodecanoyl-[acp] + holo-[acyl-carrier protein] <=> carboxyacetyl-[acyl-carrier protein] + octanoyl-[acyl-carrier protein]  (intracellular)
   Genes: Daes_2794
   KEGG R04960

25. hexanoyl-[acyl-carrier protein]:malonyl-[acyl-carrier-protein] C-acyltransferase (decarboxylating), EC 2.3.1.179, 2.3.1.180, 2.3.1.41, 2.3.1.85, 2.3.1.86
   CO(2) + 3-Oxooctanoyl-[acp] + holo-[acyl-carrier protein] <=> carboxyacetyl-[acyl-carrier protein] + Hexanoyl-[acp]  (intracellular)
   Genes: Daes_2794
   KEGG R04957

26. butyryl-[acyl-carrier protein]:malonyl-[acyl-carrier-protein] C-acyltransferase (decarboxylating), EC 2.3.1.179, 2.3.1.180, 2.3.1.41, 2.3.1.85, 2.3.1.86
   CO(2) + 3-Oxohexanoyl-[acp] + holo-[acyl-carrier protein] <=> carboxyacetyl-[acyl-carrier protein] + Butyryl-[acp]  (intracellular)
   Genes: Daes_2794
   KEGG R04952

27. Malonyl-CoA:[acyl-carrier-protein] S-malonyltransferase, EC 2.3.1.0, 2.3.1.39, 2.3.1.85, 2.3.1.86
   CoA + carboxyacetyl-[acyl-carrier protein] <=> malonyl-CoA(5-) + holo-[acyl-carrier protein]  (intracellular)
   Genes: Daes_3167
   KEGG R01626

28. Acetyl-CoA:carbon-dioxide ligase (ADP-forming), EC 6.4.1.2
   H(+) + malonyl-CoA(5-) + ADP + phosphate <=> acetyl-CoA(4-) + ATP + bicarbonate  (intracellular)
   Genes: Daes_2080
   KEGG R00742

29. Palmitate:CoA ligase (AMP-forming), EC 6.2.1.12, 6.2.1.3
   diphosphate(3-) + AMP + palmitoyl-CoA <=> palmitate + CoA + ATP  (intracellular)
   Genes: Daes_2654 or Daes_2852 or Daes_2972 or MetaCyc_GH9Z_2476_MONOMER
   KEGG R01280

Genes: Daes_1402, Daes_2794, Daes_2796, Daes_2797, Daes_3167, Daes_2080, Daes_2654, Daes_2852, Daes_2972, MetaCyc_GH9Z_2476_MONOMER